Achromobacter xylosoxidans GCA_013282235.1 (cristalzucsd/Achromobacter_xylosoxidans): Exchange and demand reactions
Organism: Achromobacter xylosoxidans
356 reactions.

Boundary reactions, extracellular, both ways: Phosphate; CO2; Iron (Fe3+); H+; Manganese; Succinate; Fe2+; Zinc; Magnesium; Calcium; Nickel; Copper; Selenate; Co2+; H2O; Molybdate; Sulfate; Ammonium; Potassium; Sodium; Chloride; O2; Tungstate; Selenite.
Boundary reactions, extracellular, leaves the system: L-Methionine; L-Methionine Sulfoxide; N-Acetyl-D-glucosamine; Cellobiose; L-Carnitine; Hypoxanthine; L-Isoleucine; Choline; L-Lactate; L-Leucine; D-Gluconate; Nitrate; Ornithine; L-Glutamine; L-Proline; Glycerol; D-Mannose; Adenine; 4-Aminobutanoate; Acetate; 2-Oxoglutarate; L-Alanine; L-Arginine; L-Aspartate; Pyruvate; Thymidine; D-Ribose; L-Tyrosine; Cytidine; Deoxycytidine; Fumarate; D-Sorbitol; L-Glutamate; Guanine; Biotin; Putrescine; Spermidine; Thymine; Xanthosine; D-Glucose; Allantoin; Uracil; L-Valine; Xanthine; Deoxyguanosine; L-Arabinose; D-Fructose; D-Galactose; D-Xylose; Deoxyuridine; Formate; Glycine; Hydrogen; L-Lysine; L-Serine; Thiamin; L-Tryptophan; Deoxyinosine; FMN; Oxidized glutathione; Trimethylamine N-oxide; Acetaldehyde; Melibiose; Sucrose; Trehalose; Hexadecenoate (n-C16:1); D-Lactate; Tetradecenoate (n-C14:1); Hydrogen sulfide; Reduced glutathione; Meso-2,6-Diaminoheptanedioate; N-Acetylneuraminate; AMP; Dihydroxyacetone; L-Fucose; D-Methionine; L-tartrate; Taurine; Maltopentaose; D-Glyceraldehyde; D-Glucuronate; NMN; Urea; D-Fructose 6-phosphate; L-Rhamnose; Tetradecanoate (n-C14:0); Glycolate; D-Glucose 6-phosphate; 2-Dehydro-3-deoxy-D-gluconate; S-Methyl-L-methionine; D-Galactarate; L-Idonate; Indole; 3-hydroxycinnamic acid; Acetoacetate; N-Acetyl-D-mannosamine; D-Galacturonate; Adenosine; Inosine; Glycerol 3-phosphate; Butyrate (n-C4:0); Lactose; Octadecanoate (n-C18:0); Cob(I)alamin; Nicotinate; Deoxyadenosine; D-Serine; D-Glucosamine 6-phosphate; 1,5-Diaminopentane; Octadecenoate (n-C18:1); Cyanate; D-Galactonate; Glycine betaine; Sulfite; L-Ascorbate; Beta-Alanine; Agmatine; Myo-Inositol hexakisphosphate; Phosphonate; Hexanoate (n-C6:0); L-Lyxose; N-Acetylmuramate; Decanoate (n-C10:0); D-Allose; Octanoate (n-C8:0); Gamma-butyrobetaine; L-Xylulose; GDP; GTP; Trimethylamine; D-Fructuronate; Maltotriose; Cobinamide; Aerobactin; Coprogen; Methane; Adenosylcobalamin; Propionate (n-C3:0); Nitric oxide; Flavin adenine dinucleotide oxidized; Methanol; Fe(III)dicitrate; Fe(III)hydroxamate; Ferrichrome; Fe-enterobactin; Generic ferrioxamine-Fe-III; 3 AMP; Guanosine 3 phosphate; 3 UMP; (R)-Glycerate.
Boundary reactions, extracellular, leaves the system: (enterobacterial common antigen)x4 core oligosaccharide lipid A; D-Malate; Mercury charged 2; Protoheme; Methanesulfonate; 2',3'-Cyclic AMP; 2',3'-Cyclic GMP; 2',3'-Cyclic UMP; Sulfoacetate; Butanesulfonate; Ethanesulfonate; Tyramine; IMP; Fe(III)hydoxamate, unloaded; 2,3-diaminopropionate; Cadmium; Enterochelin; Ferrichrome minus Fe(III); Cys Gly; N,N'-diacetylchitobiose; GMP; Hydrogen peroxide; UMP; Pyridoxamine; Fructoselysine; Phosphoethanolamine KDO(2)-lipid (A); Hepta-acylated core oligosaccharide lipid A (E. coli); Ethanolamine; Hexadecanoate (n-C16:0); D-Glucarate; D-Alanine; D-Mannitol; Maltose; (R)-Pantothenate; L-Asparagine; Citrate; L-Malate; D-Glucosamine; Myo-Inositol; L-Phenylalanine; L-Threonine; Uridine; Dodecanoate (n-C12:0); Alpha-D-Ribose 5-phosphate; Glycerol 2-phosphate; Hepta-acylated KDO(2)-lipid (A); CMP; Maltohexaose; Cytosine; Ethanol; Sn-Glycero-3-phosphoethanolamine; Phenylacetaldehyde; L-Histidine; Dimethyl sulfoxide; (S)-Propane-1,2-diol; Phenylpropanoate; N-Acetyl-D-glucosamine 1-phosphate; Galactitol; D-Glucuronate 1-phosphate; L-Threonine O-3-phosphate; Formaldehyde; Pyridoxine; N-Acetyl-D-galactosamine; Sulfur dioxide; Dimethyl sulfide; N-Acetyl-D-galactosamine 1-phosphate; Hydrogen cyanide; Phosphotyrosine; UDP-N-acetyl-D-glucosamine; UDP-N-acetyl-D-galactosamine; UDPglucose; UDPgalactose; UDP-D-glucuronate; 1,4-alpha-D-glucan; O-Phospho-L-serine; Xanthosine 5'-phosphate; DAMP; DIMP C10H12N4O7P; Isethionic acid; Arsenite; Thiocyanate; Ferric 2,3-dihydroxybenzoylserine; Ferroxamine minus Fe(3); Sn-Glycero-3-phosphocholine; Glycerophosphoglycerol; Sn-Glycero-3-phospho-1-inositol; Glycerophosphoserine; Phenethylamine; 3,4-Dihydroxyphenylacetaldehyde; L-Cysteine; Guanosine; Orotate; 2(alpha-D-Mannosyl)-D-glycerate; L-methionine-R-sulfoxide; DGMP; 4-Hydroxyphenylacetaldehyde; 3-(3-hydroxy-phenyl)propionate; D-Mannose 6-phosphate; Thiosulfate; Nitrous oxide; Maltotetraose; D-Alanyl-D-alanine; DTMP; Lipoate; Pyridoxal; D-Glucose 1-phosphate; L-Prolinylglycine; Beta D-Galactose; DUMP; (R)-Propane-1,2-diol; Superoxide anion; Alpha-D-Galactose 1-phosphate; DCMP; 2',3'-Cyclic CMP; 3 CMP; Urate; Shikimate; Coprogen unloaded (no Fe(III)); Silver; D-Cysteine; O-Acetyl-L-serine; Cu+; Aerobactin minus Fe3; Dopamine; D-tartrate; L-Galactonate; L-Homoserine; D-Carnitine; L-alanine-D-glutamate-meso-2,6-diaminoheptanedioate-D-alanine; 5-Dehydro-D-gluconate; L-alanine-D-glutamate-meso-2,6-diaminoheptanedioate; Psicoselysine; N-Acetyl-D-glucosamine(anhydrous)N-Acetylmuramic acid; Propanal; L-alanine-D-glutamate; 5-Methylthio-D-ribose; L-alanine-L-glutamate; Tetracycline; Minocycline; Arbutin; D-Xylonate; (2R,4S)-2-methyl-2,3,3,4-tetrahydroxytetrahydrofuran; Doxorubicin; 2,3-Dihydroxypropane-1-sulfonate; Cesium ion; Fusidic acid; Methylphosphonic acid; Chloramphenicol; Novobiocin; 2 Deoxy D glucose.
Boundary reactions, extracellular, leaves the system: Sulphoquinovose; 4-aminobenzoyl-glutamate; Rifampin; 1-O-methyl-Beta-D-glucuronate; Quinate; 3-Hydroxypropanoate; 2-Oxobutanoate; Glyoxylate; Glycogen; Gamma-glutamyl-gamma aminobutyric acid; 4-Hydroxybenzoate; Oxalate; N-Acetyl-L-glutamate; D-Glutamate; L-Citrulline; Hydroxylamine; Gly asp L; Gly glu L; L alanylglycine; Gly pro L; Ala L asp L; Ala Gln; Ala L glu L; Ala His; Ala Leu; Ala L Thr L; Gly asn L; Gly Gln; Gly Met; Met L ala L.
Boundary reactions, cytoplasm, leaves the system: Uracil.
Boundary reactions, extracellular, closed by default: Nitrite.